# Ascorbate and aldarate metabolism - Burkholderia cepacia GG4
KEGG pathway bct00053
Organism: Burkholderia cepacia GG4 (Prokaryotes > Bacteria > Betaproteobacteria > Burkholderia)
Projected from a reference pathway through KEGG orthologs, so not all of it need apply to this organism.
Class: Metabolism > Carbohydrate metabolism

## Reactions
* UDP-glucose => UDP-glucuronate. UDP-glucose + H2O + 2 NAD+ <=> UDP-glucuronate + 2 NADH + 2 H+ (R00286, EC 1.1.1.22). Catalysed by UDPglucose 6-dehydrogenase: GEM_2469, GEM_4928.
* L-Galactose => L-Galactono-1,4-lactone. L-Galactose + NAD+ <=> L-Galactono-1,4-lactone + NADH + H+ (R07675, EC 1.1.1.122). Catalysed by D-threo-aldose 1-dehydrogenase: GEM_4640.
* D-Glucuronolactone <=> D-Glucarate. D-Glucuronolactone + NAD+ + 2 H2O <=> D-Glucarate + NADH + H+ (R02957, EC 1.2.1.3). Catalysed by aldehyde dehydrogenase (NAD+): GEM_1012, GEM_1658, GEM_4717, GEM_5254.
* D-Glucarate <=> 5-Dehydro-4-deoxy-D-glucarate. D-Glucarate <=> 5-Dehydro-4-deoxy-D-glucarate + H2O (R02752, EC 4.2.1.40). Catalysed by glucarate dehydratase: GEM_0209, GEM_2350.
* 5-Dehydro-4-deoxy-D-glucarate <=> 2,5-Dioxopentanoate. 5-Dehydro-4-deoxy-D-glucarate <=> 2,5-Dioxopentanoate + H2O + CO2 (R02279, EC 4.2.1.41). Catalysed by 5-dehydro-4-deoxyglucarate dehydratase: GEM_5882.
* 2,5-Dioxopentanoate <=> 2-Oxoglutarate. 2,5-Dioxopentanoate + NADP+ + H2O <=> 2-Oxoglutarate + NADPH + H+ (R00264, EC 1.2.1.26, 1.2.1.3). Catalysed by aldehyde dehydrogenase (NAD+): GEM_1012, GEM_1658, GEM_4717, GEM_5254; 2,5-dioxopentanoate dehydrogenase: GEM_3980, GEM_4479, GEM_5879.
* 5-Dehydro-4-deoxy-D-glucarate <=> 2-Hydroxy-3-oxopropanoate + Pyruvate. 5-Dehydro-4-deoxy-D-glucarate <=> Pyruvate + 2-Hydroxy-3-oxopropanoate (R02754, EC 4.1.2.20). Catalysed by 2-dehydro-3-deoxyglucarate aldolase: GEM_0319.
* 2-Hydroxy-3-oxopropanoate + Pyruvate <=> 2-Dehydro-3-deoxy-D-glucarate (R03277, EC 4.1.2.20). Catalysed by 2-dehydro-3-deoxyglucarate aldolase: GEM_0319.
* D-Glucarate <=> 2-Dehydro-3-deoxy-D-glucarate. D-Glucarate <=> 2-Dehydro-3-deoxy-D-glucarate + H2O (R08056, EC 4.2.1.40). Catalysed by glucarate dehydratase: GEM_0209, GEM_2350.
* L-Lyxonate => 2-Dehydro-3-deoxy-L-arabinonate. L-Lyxonate <=> 2-Dehydro-3-deoxy-L-arabinonate + H2O (R12761, EC 4.2.1.176). Catalysed by L-lyxonate dehydratase: GEM_5480.
* 2-Dehydro-3-deoxy-L-arabinonate <=> 2,5-Dioxopentanoate. 2-Dehydro-3-deoxy-L-arabinonate <=> 2,5-Dioxopentanoate + H2O (R02278, EC 4.2.1.43). Catalysed by 2-keto-3-deoxy-L-arabinonate dehydratase: GEM_3979, GEM_5481, GEM_5607.
* D-Galacturonate => D-Galactaro-1,5-lactone. D-Galacturonate + NAD+ <=> D-Galactaro-1,5-lactone + NADH + H+ (R10841, EC 1.1.1.203). Catalysed by uronate dehydrogenase: GEM_5230.
* D-Galactaro-1,5-lactone <=> D-Galactaro-1,4-lactone (R10846, EC 5.4.1.4). Catalysed by D-galactarolactone isomerase: GEM_3925.
* L-Arabinose <=> L-Arabinono-1,4-lactone. L-Arabinose + NAD+ <=> L-Arabinono-1,4-lactone + NADH + H+ (R01757, EC 1.1.1.376). Catalysed by L-arabinose 1-dehydrogenase: GEM_5608.
* L-Arabinono-1,4-lactone <=> L-Arabinonate. L-Arabinono-1,4-lactone + H2O <=> L-Arabinonate (R02526, EC 3.1.1.15). Catalysed by L-arabinonolactonase: GEM_5612.
* L-Arabinonate <=> 2-Dehydro-3-deoxy-L-arabinonate. L-Arabinonate <=> 2-Dehydro-3-deoxy-L-arabinonate + H2O (R02522, EC 4.2.1.25). Catalysed by L-arabonate dehydrase: GEM_5606.
* 3-Dehydro-L-gulonate <=> (4R,5S)-4,5,6-Trihydroxy-2,3-dioxohexanoate. 3-Dehydro-L-gulonate + NAD+ <=> (4R,5S)-4,5,6-Trihydroxy-2,3-dioxohexanoate + NADH + H+ (R02637, EC 1.1.1.130). Catalysed by 3-dehydro-L-gulonate 2-dehydrogenase: GEM_3243.
* 3-Dehydro-L-gulonate <=> (4R,5S)-4,5,6-Trihydroxy-2,3-dioxohexanoate. 3-Dehydro-L-gulonate + NADP+ <=> (4R,5S)-4,5,6-Trihydroxy-2,3-dioxohexanoate + NADPH + H+ (R02639, EC 1.1.1.130). Catalysed by 3-dehydro-L-gulonate 2-dehydrogenase: GEM_3243.
* D-Galactarate <=> 5-Dehydro-4-deoxy-D-glucarate. D-Galactarate <=> 5-Dehydro-4-deoxy-D-glucarate + H2O (R05608, EC 4.2.1.42). Catalysed by galactarate dehydratase: GEM_5883; L-talarate/galactarate dehydratase: GEM_3437.
* L-Arabinose <=> L-Arabinono-1,4-lactone. L-Arabinose + NADP+ <=> L-Arabinono-1,4-lactone + NADPH + H+ (R10787, EC 1.1.1.376). Catalysed by L-arabinose 1-dehydrogenase: GEM_5608.

## Compounds on the reference map, across all species
Pyruvate; 2-Oxoglutarate; UDP-glucose; Ascorbate; GDP-mannose; myo-Inositol; UDP-glucuronate; D-Glucuronate; D-Xylulose 5-phosphate; L-Arabinose; D-Galacturonate; 2,5-Dioxopentanoate; L-Arabinonate; 3-Dehydro-L-gulonate; 5-Dehydro-4-deoxy-D-glucarate; 2-Dehydro-3-deoxy-L-arabinonate; L-Gulonate; D-Glucarate; D-Galactarate; L-Gulono-1,4-lactone; Monodehydroascorbate; L-Ribulose 5-phosphate; L-Arabinono-1,4-lactone; L-Galactono-1,4-lactone; 2-Hydroxy-3-oxopropanoate; Threonate; L-Galactose; GDP-L-galactose; D-Glucuronolactone; 3-Dehydro-L-threonate; L-xylo-Hexulonolactone; L-Xylulose 5-phosphate; 2-Dehydro-3-deoxy-D-glucarate; (4R,5S)-4,5,6-Trihydroxy-2,3-dioxohexanoate; D-Glucuronate 1-phosphate; L-Xylonate; L-Lyxonate; Dehydroascorbate; 3-Dehydro-L-gulonate 6-phosphate; L-Gulose; L-Gulose 1-phosphate; GDP-L-gulose; beta-L-Galactose 1-phosphate; L-Galactonate; L-Ascorbate 6-phosphate; D-Galactaro-1,5-lactone; D-Galactaro-1,4-lactone
